One subsystem of iG2583_1286 (pascalaldo/bigg_models_data), a genome-scale metabolic model of an organism or community that the file does not name: 14 reactions and 25 genes.

1. alanyl aminopeptidase (cys-gly), EC 3.4.11.1, 3.4.11.2, 3.4.11.23
   H2O + Cys-Gly => L-Cysteine + Glycine  (cytosol)
   Genes: G2583_0273 or G2583_1167 or G2583_5090 or G2583_3053

2. Cysteine Desulfhydrase, EC 4.4.1.1, 4.4.1.28, 4.4.1.8
   H2O + L-Cysteine => Pyruvate + Hydrogen sulfide + Ammonium  (cytosol)
   Genes: G2583_4499 or G2583_3732

3. cysteine synthase, EC 2.5.1.47, 2.5.1.65
   O-Acetyl-L-serine + Hydrogen sulfide => Acetate + H+ + L-Cysteine  (cytosol)
   Genes: G2583_2946 or G2583_2952

4. D-cysteine desulfhydrase, EC 4.4.1.15
   D-Cysteine + H2O => Pyruvate + Hydrogen sulfide + Ammonium  (cytosol)
   Genes: G2583_2370

5. L-cysteine sulfinic acid desulfurase, EC 4.1.1.12, 4.4.1.1
   3-Sulfino-L-alanine + 2 H+ => sulfur dioxide + L-Alanine  (cytosol)
   Genes: G2583_3464

6. 3-mercaptopyruvate sulfurtransferase, EC 2.8.1.2
   Mercaptopyruvate + Hydrogen cyanide => Thiocyanate + Pyruvate + H+  (cytosol)
   Genes: G2583_3050

7. Sulfate adenyltransferase, EC 2.7.7.4
   GTP + Sulfate + H2O + ATP => Diphosphate + Adenosine 5'-phosphosulfate + Phosphate + GDP  (cytosol)
   Genes: G2583_3399 and G2583_3400

8. adenylyl-sulfate kinase, EC 2.7.1.25
   Adenosine 5'-phosphosulfate + ATP => ADP + H+ + 3'-Phosphoadenylyl sulfate  (cytosol)
   Genes: G2583_3398

9. phosphoadenylyl-sulfate reductase (thioredoxin), EC 1.8.4.8
   Reduced thioredoxin + 3'-Phosphoadenylyl sulfate => Oxidized thioredoxin + 2 H+ + Sulfite + Adenosine 3',5'-bisphosphate  (cytosol)
   Genes: (G2583_3412 and G2583_3165) or (G2583_3412 and G2583_4574)

10. 3',5'-bisphosphate nucleotidase, EC 3.1.3.7, 3.1.3.97
   H2O + Adenosine 3',5'-bisphosphate => Phosphate + AMP  (cytosol)
   Genes: G2583_5044

11. sulfite reductase (NADPH2)
   5 H+ + Sulfite + 3 NADPH => 3 H2O + Hydrogen sulfide + 3 NADP+  (cytosol)
   Genes: G2583_3413 and G2583_3414

12. phosphoadenylyl-sulfate reductase (glutaredoxin), EC 1.8.4.8
   3'-Phosphoadenylyl sulfate + glutaredoxin (reduced) => 2 H+ + Adenosine 3',5'-bisphosphate + Sulfite + glutaredoxin (oxidized)  (cytosol)
   Genes: (G2583_3412 and G2583_1080) or (G2583_3412 and G2583_1323) or (G2583_3412 and G2583_2049) or (G2583_3412 and G2583_4349)

13. serine O-acetyltransferase, EC 2.3.1.30
   L-Serine + Acetyl-CoA <=> O-Acetyl-L-serine + CoA  (cytosol)
   Genes: G2583_4346

14. S-sulfo-L-cysteine sulfite lyase
   2 Reduced glutathione + S-Sulfo-L-cysteine => H+ + Oxidized glutathione + Sulfite + L-Cysteine  (cytosol)

Subsystem: Cysteine Metabolism